Metabolic pathways - Cupriavidus sp. KK10 (part 8 of 11)
KEGG pathway cuk01100
Organism: Cupriavidus sp. KK10 (Prokaryotes > Bacteria > Betaproteobacteria > Cupriavidus)
Derived from the reference map by orthology, which does not show that the pathway is active here.

## Further reactions
  L-erythro-4-Hydroxyglutamate <=> L-1-Pyrroline-3-hydroxy-5-carboxylate. L-1-Pyrroline-3-hydroxy-5-carboxylate + NADP+ + 2 H2O <=> L-erythro-4-Hydroxyglutamate + NADPH + H+ (R04445, EC 1.2.1.88). Catalysed by RHH-type transcriptional regulator, proline utilization regulon repressor / proline dehydrogenase / delta 1-pyrroline-5-carboxylate dehydrogenase: putA.
  L-erythro-4-Hydroxyglutamate <=> L-4-Hydroxyglutamate semialdehyde. L-erythro-4-Hydroxyglutamate + NADH + H+ <=> L-4-Hydroxyglutamate semialdehyde + NAD+ + H2O (R05051, EC 1.2.1.88). Catalysed by RHH-type transcriptional regulator, proline utilization regulon repressor / proline dehydrogenase / delta 1-pyrroline-5-carboxylate dehydrogenase: putA.
  (4R)-4-Hydroxy-2-oxoglutarate <=> L-erythro-4-Hydroxyglutamate. D-Aspartate + (4R)-4-Hydroxy-2-oxoglutarate <=> Oxaloacetate + L-erythro-4-Hydroxyglutamate (R05053, EC 2.6.1.21). Catalysed by D-alanine transaminase: KB879_24380.
  Glyoxylate <=> Glycolate. Glycolate + Acceptor <=> Glyoxylate + Reduced acceptor (R00476, EC 1.1.99.14). Catalysed by glycolate dehydrogenase FAD-linked subunit: KB879_27885; glycolate dehydrogenase FAD-binding subunit: glcE; glycolate dehydrogenase iron-sulfur subunit: glcF.
  L-Serine + Glyoxylate <=> Glycine + Hydroxypyruvate. L-Serine + Pyruvate <=> Hydroxypyruvate + L-Alanine (R00585, EC 2.6.1.51). Catalysed by alanine-glyoxylate transaminase / serine-glyoxylate transaminase / serine-pyruvate transaminase: KB879_10615.
  Hydroxypyruvate <=> 2-Hydroxy-3-oxopropanoate (R01394, EC 5.3.1.22). Catalysed by hydroxypyruvate isomerase: hyi (KB879_30340).
  Glycine <=> L-2-Amino-3-oxobutanoic acid. Acetyl-CoA + Glycine <=> CoA + L-2-Amino-3-oxobutanoic acid (R00371, EC 2.3.1.29). Catalysed by glycine C-acetyltransferase: kbl (KB879_08815).
  Glycine <=> L-Threonine. L-Threonine <=> Glycine + Acetaldehyde (R00751, EC 4.1.2.48). Catalysed by threonine aldolase: KB879_25710.
  D-Threonine <=> Glycine. D-Threonine <=> Glycine + Acetaldehyde (R08195, EC 4.1.2.42). Catalysed by D-threonine aldolase: KB879_11540.
  Ammonia <=> Hydroxylamine. Ammonia + NAD+ + H2O <=> Hydroxylamine + NADH + H+ (R00143, EC 1.7.99.1). Catalysed by nitrite reductase (NO-forming) / hydroxylamine reductase: KB879_16615.
  alpha-Aminopropiononitrile <=> Alanine. alpha-Aminopropiononitrile + 2 H2O <=> Alanine + Ammonia (R03542, EC 3.5.5.1). Catalysed by nitrilase: KB879_15790, KB879_22035, KB879_33405.
  gamma-Amino-gamma-cyanobutanoate <=> Glutamate. gamma-Amino-gamma-cyanobutanoate + 2 H2O <=> Glutamate + Ammonia (R01887, EC 3.5.5.1). Catalysed by nitrilase: KB879_15790, KB879_22035, KB879_33405.
  Pyruvate <=> (S)-Lactate. (S)-Lactate + 2 Ferricytochrome c <=> Pyruvate + 2 Ferrocytochrome c + 2 H+ (R00196, EC 1.1.2.3). Catalysed by L-lactate dehydrogenase (cytochrome): KB879_14060, KB879_38145.
  Acetate <=> Acetyl-CoA. ATP + Acetate + CoA <=> ADP + Acetyl-CoA + Orthophosphate (R00229, EC 6.2.1.13). Catalysed by acetate---CoA ligase (ADP-forming): KB879_25925, KB879_34885, KB879_35045, KB879_36805.
  Acetate <=> Acetyl adenylate. ATP + Acetate <=> Diphosphate + Acetyl adenylate (R00316, EC 6.2.1.1). Catalysed by acetyl-CoA synthetase: KB879_05985, acs, KB879_10290, acsA.
  Acetyl adenylate <=> Acetyl-CoA. Acetyl adenylate + CoA <=> AMP + Acetyl-CoA (R00236, EC 6.2.1.1). Catalysed by acetyl-CoA synthetase: KB879_05985, acs, KB879_10290, acsA.
  Acetaldehyde <=> Acetate. Acetaldehyde + NAD+ + H2O <=> Acetate + NADH + H+ (R00710, EC 1.2.1.3). Catalysed by aldehyde dehydrogenase (NAD+): KB879_03980, KB879_21885, KB879_32280, KB879_32360, KB879_35265.
  Acetaldehyde <=> Acetate. Acetaldehyde + NADP+ + H2O <=> Acetate + NADPH + H+ (R00711, EC 1.2.1.-). Catalysed by aldehyde dehydrogenase: KB879_14865.
  Phosphonoacetaldehyde <=> Phosphonoacetate. Phosphonoacetaldehyde + NAD+ + H2O <=> Phosphonoacetate + NADH + H+ (R04251, EC 1.2.1.-). Catalysed by phosphonoacetaldehyde dehydrogenase: phnY (KB879_08950), phnY (KB879_14795).
  Phosphonoacetate <=> Acetate. Phosphonoacetate + H2O <=> Acetate + Orthophosphate (R00318, EC 3.11.1.2). Catalysed by phosphonoacetate hydrolase: phnA (KB879_08965), phnA (KB879_14800).
  Methylphosphonate <=> alpha-D-Ribose 1-methylphosphonate 5-triphosphate. ATP + Methylphosphonate <=> alpha-D-Ribose 1-methylphosphonate 5-triphosphate + Adenine (R10185, EC 2.7.8.37). Catalysed by alpha-D-ribose 1-methylphosphonate 5-triphosphate synthase subunit PhnL: phnL (KB879_11175); alpha-D-ribose 1-methylphosphonate 5-triphosphate synthase subunit PhnI: KB879_11190; alpha-D-ribose 1-methylphosphonate 5-triphosphate synthase subunit PhnH: phnH (KB879_11195); alpha-D-ribose 1-methylphosphonate 5-triphosphate synthase subunit PhnG: phnG (KB879_11200).
  alpha-D-Ribose 1-methylphosphonate 5-triphosphate <=> alpha-D-Ribose 1-methylphosphonate 5-phosphate. alpha-D-Ribose 1-methylphosphonate 5-triphosphate + H2O <=> alpha-D-Ribose 1-methylphosphonate 5-phosphate + Diphosphate (R10186, EC 3.6.1.63). Catalysed by alpha-D-ribose 1-methylphosphonate 5-triphosphate diphosphatase: KB879_11170.
  alpha-D-Ribose 1-methylphosphonate 5-phosphate <=> alpha-D-Ribose 1,2-cyclic phosphate 5-phosphate. alpha-D-Ribose 1-methylphosphonate 5-phosphate + S-Adenosyl-L-methionine + Reduced acceptor <=> alpha-D-Ribose 1,2-cyclic phosphate 5-phosphate + Methane + L-Methionine + 5'-Deoxyadenosine + Acceptor (R10204, EC 4.7.1.1). Catalysed by alpha-D-ribose 1-methylphosphonate 5-phosphate C-P lyase: KB879_11185.
  D-Ribose 1,5-bisphosphate <=> 5-Phospho-alpha-D-ribose 1-diphosphate. D-Ribose 1,5-bisphosphate + ATP <=> 5-Phospho-alpha-D-ribose 1-diphosphate + ADP (R06836, EC 2.7.4.23). Catalysed by ribose 1,5-bisphosphokinase: phnN (KB879_11215).
  (S)-Lactate <=> Lactoyl-CoA. Lactoyl-CoA + Propanoate <=> (S)-Lactate + Propanoyl-CoA (R01449, EC 2.8.3.1). Catalysed by propionate CoA-transferase: KB879_25520, KB879_34195.
  Pyruvate <=> (R)-Lactate. (R)-Lactate + 2 Ferricytochrome c <=> Pyruvate + 2 Ferrocytochrome c + 2 H+ (R00197, EC 1.1.2.4). Catalysed by D-lactate dehydrogenase (cytochrome): KB879_27870.
  Acetyl phosphate <=> Acetate. Acetyl phosphate + H2O <=> Acetate + Orthophosphate (R00317, EC 3.6.1.7). Catalysed by acylphosphatase: KB879_28935.
  Pyruvate <=> Acetyl-CoA. Pyruvate + CoA + NAD+ <=> Acetyl-CoA + CO2 + NADH + H+ (R00209, EC 1.2.1.104). Catalysed by pyruvate dehydrogenase E1 component subunit alpha: pdhA (KB879_37820); pyruvate dehydrogenase E1 component subunit beta: KB879_37815; pyruvate dehydrogenase E1 component: aceE (KB879_07080), mdeB (KB879_11260); dihydrolipoyl dehydrogenase: lpdA, KB879_10260; pyruvate dehydrogenase E2 component (dihydrolipoyllysine-residue acetyltransferase): aceF (KB879_07085), KB879_18435, KB879_37810.
  Pyruvate <=> (S)-Lactate. (S)-Lactate + NAD+ <=> Pyruvate + NADH + H+ (R00703, EC 1.1.1.27). Catalysed by L-lactate dehydrogenase: KB879_03515, KB879_22760.
  Pyruvate <=> (R)-Lactate. (R)-Lactate + NAD+ <=> Pyruvate + NADH + H+ (R00704, EC 1.1.1.28). Catalysed by D-lactate dehydrogenase: KB879_21555.
  Pyruvate <=> L-Cysteine. L-Cysteine + H2O <=> Hydrogen sulfide + Pyruvate + Ammonia (R00782, EC 4.4.1.13). Catalysed by cysteine-S-conjugate beta-lyase: KB879_07450, metC.
  L-Cystine <=> Thiocysteine. L-Cystine + H2O <=> Pyruvate + Ammonia + Thiocysteine (R02408, EC 4.4.1.13). Catalysed by cysteine-S-conjugate beta-lyase: KB879_07450, metC.
  Pyruvate <=> D-Alanine. D-Alanine + 2-Oxoglutarate <=> Pyruvate + D-Glutamate (R01148, EC 2.6.1.21). Catalysed by D-alanine transaminase: KB879_24380.
  D-Alanine <=> D-Alanyl-D-alanine. ATP + 2 D-Alanine <=> ADP + Orthophosphate + D-Alanyl-D-alanine (R01150, EC 6.3.2.4). Catalysed by D-alanine-D-alanine ligase: KB879_28670.
  Pyruvate <=> D-Alanine. D-Amino acid + Pyruvate <=> 2-Oxo acid + D-Alanine (R01344, EC 2.6.1.21). Catalysed by D-alanine transaminase: KB879_24380.
  Pyruvate <=> Mercaptopyruvate. Mercaptopyruvate + Thioredoxin <=> Hydrogen sulfide + Pyruvate + Thioredoxin disulfide (R03105, EC 2.8.1.2). Catalysed by thiosulfate/3-mercaptopyruvate sulfurtransferase: KB879_25620.
  D-Cysteine <=> Pyruvate. D-Cysteine + H2O <=> Hydrogen sulfide + Ammonia + Pyruvate (R01874, EC 4.4.1.15). Catalysed by D-cysteine desulfhydrase: KB879_22180.
  L-Cysteine + [Enzyme]-cysteine <=> [Enzyme]-S-sulfanylcysteine. [Enzyme]-cysteine + L-Cysteine <=> [Enzyme]-S-sulfanylcysteine + L-Alanine (R07460, EC 2.8.1.7). Catalysed by cysteine desulfurase: KB879_05765, KB879_19955.
  3-Sulfino-L-alanine <=> Hypotaurine. 3-Sulfino-L-alanine <=> Hypotaurine + CO2 (R02466, EC 4.1.1.15). Catalysed by glutamate decarboxylase: panP.
  Taurine <=> L-Cysteate. L-Cysteate <=> Taurine + CO2 (R01682, EC 4.1.1.15). Catalysed by glutamate decarboxylase: panP.
  Sulfoacetaldehyde <=> Acetyl phosphate. Sulfoacetaldehyde + Orthophosphate <=> Acetyl phosphate + Sulfite (R05651, EC 2.3.3.15). Catalysed by sulfoacetaldehyde acetyltransferase: xsc (KB879_14390).
  Taurine <=> Sulfoacetaldehyde. Taurine + H2O + 2 Ferricytochrome c <=> Sulfoacetaldehyde + Ammonia + 2 Ferrocytochrome c + 2 H+ (R01685, EC 1.4.2.-). Catalysed by taurine dehydrogenase small subunit: KB879_14500; taurine dehydrogenase large subunit: KB879_14505.
  Phosphoenolpyruvate <=> Pyruvate. Nucleoside triphosphate + Pyruvate <=> NDP + Phosphoenolpyruvate (R02320, EC 2.7.1.40). Catalysed by pyruvate kinase: pyk.
  Oxaloacetate <=> L-Aspartate. L-Aspartate + H2O + Oxygen <=> Oxaloacetate + Ammonia + Hydrogen peroxide (R00357, EC 1.4.3.16). Catalysed by L-aspartate oxidase: nadB.
  Glyoxylate <=> Glycolate. Glycolate + NAD+ <=> Glyoxylate + NADH + H+ (R00717, EC 1.1.1.29). Catalysed by glycerate dehydrogenase: KB879_20480.
  2-Oxoglutarate <=> Succinyl-CoA. 2-Oxoglutarate + CoA + NAD+ <=> Succinyl-CoA + CO2 + NADH + H+ (R08549, EC 1.2.1.105). Catalysed by 2-oxoglutarate dehydrogenase E1 component: KB879_23530; dihydrolipoyl dehydrogenase: lpdA, KB879_10260; 2-oxoglutarate dehydrogenase E2 component (dihydrolipoamide succinyltransferase): odhB.
  D-Glutamate <=> D-Glutamine. D-Glutamine + H2O <=> D-Glutamate + Ammonia (R01579, EC 3.5.1.38). Catalysed by glutamin-(asparagin-)ase: KB879_21845.
  (3S)-Citramalyl-CoA <=> (S)-2-Methylmalate. Succinyl-CoA + (S)-2-Methylmalate <=> Succinate + (3S)-Citramalyl-CoA (R03154, EC 2.8.3.22). Catalysed by itaconate CoA-transferase: KB879_14105, KB879_15715, KB879_20890, KB879_29200.
  trans,trans-Farnesyl diphosphate <=> Squalene. 2 trans,trans-Farnesyl diphosphate + NADPH + H+ <=> Squalene + 2 Diphosphate + NADP+ (R06223, EC 2.5.1.21). Catalysed by farnesyl-diphosphate farnesyltransferase: KB879_18745.
  Succinate semialdehyde <=> 2,4-Dihydroxyhept-2-enedioate. Succinate semialdehyde + Pyruvate <=> 2,4-Dihydroxyhept-2-enedioate (R01647, EC 4.1.2.52). Catalysed by 4-hydroxy-2-oxoheptanedioate aldolase: hpaI (KB879_10680).
  4-Hydroxybutanoic acid <=> Succinate semialdehyde. 4-Hydroxybutanoic acid + NAD+ <=> Succinate semialdehyde + NADH + H+ (R01644, EC 1.1.1.61). Catalysed by 4-hydroxybutyrate dehydrogenase: KB879_07945, KB879_16100, KB879_34200.
  2-Hydroxy-2,4-pentadienoate <=> 2-Hydroxy-6-oxonona-2,4-diene-1,9-dioate. 2-Hydroxy-2,4-pentadienoate + Succinate <=> 2-Hydroxy-6-oxonona-2,4-diene-1,9-dioate + H2O (R02603, EC 3.7.1.14). Catalysed by 2-hydroxy-6-oxonona-2,4-dienedioate hydrolase: KB879_31620.
  2-Hydroxy-6-oxoocta-2,4,7-trienoate <=> 3-Vinylcatechol. 3-Vinylcatechol + Oxygen <=> 2-Hydroxy-6-oxoocta-2,4,7-trienoate (R05404, EC 1.13.11.2). Catalysed by catechol 2,3-dioxygenase: KB879_20180.
  2-Methylpropanoyl-CoA <=> 2-Methylprop-2-enoyl-CoA. 2-Methylpropanoyl-CoA + Acceptor <=> 2-Methylprop-2-enoyl-CoA + Reduced acceptor (R02661, EC 1.3.8.1, 1.3.8.5, 1.3.8.7). Catalysed by butyryl-CoA dehydrogenase: KB879_00745; acyl-CoA dehydrogenase: KB879_05430, KB879_07565, KB879_07595, KB879_11730, KB879_14095, KB879_14165, KB879_20895, KB879_20995, KB879_24190, KB879_24890, KB879_25940, KB879_35175; short-chain 2-methylacyl-CoA dehydrogenase: KB879_34205.
  2-Methylprop-2-enoyl-CoA <=> (S)-3-Hydroxyisobutyryl-CoA. 2-Methylprop-2-enoyl-CoA + H2O <=> (S)-3-Hydroxyisobutyryl-CoA (R04224, EC 4.2.1.17). Catalysed by enoyl-CoA hydratase: KB879_28845, KB879_37310.
  (S)-3-Hydroxyisobutyrate <=> (S)-Methylmalonate semialdehyde. (S)-3-Hydroxyisobutyrate + NAD+ <=> (S)-Methylmalonate semialdehyde + NADH + H+ (R05066, EC 1.1.1.31). Catalysed by 3-hydroxyisobutyrate dehydrogenase: mmsB (KB879_10735), KB879_13420, mmsB (KB879_32355).
  (S)-Methylmalonate semialdehyde <=> Propanoyl-CoA. (S)-Methylmalonate semialdehyde + CoA + NAD+ <=> Propanoyl-CoA + CO2 + NADH + H+ (R00935, EC 1.2.1.27). Catalysed by malonate-semialdehyde dehydrogenase (acetylating) / methylmalonate-semialdehyde dehydrogenase: KB879_01420, KB879_10740, KB879_30680.
  (S)-Methylmalonate semialdehyde <=> Methylmalonate. (S)-Methylmalonate semialdehyde + NAD+ + H2O <=> Methylmalonate + NADH + H+ (R03869, EC 1.2.1.3). Catalysed by aldehyde dehydrogenase (NAD+): KB879_03980, KB879_21885, KB879_32280, KB879_32360, KB879_35265.
  (S)-Methylmalonate semialdehyde <=> L-3-Aminoisobutanoate. L-Alanine + (S)-Methylmalonate semialdehyde <=> Pyruvate + L-3-Aminoisobutanoate (R04187, EC 2.6.1.18). Catalysed by beta-alanine--pyruvate transaminase: KB879_01415.
  2-Methylpropanoyl-CoA <=> [Dihydrolipoyllysine-residue (2-methylpropanoyl)transferase] S-(2-methylpropanoyl)dihydrolipoyllysine. 2-Methylpropanoyl-CoA + Enzyme N6-(dihydrolipoyl)lysine <=> CoA + [Dihydrolipoyllysine-residue (2-methylpropanoyl)transferase] S-(2-methylpropanoyl)dihydrolipoyllysine (R02662, EC 2.3.1.168). Catalysed by 2-oxoisovalerate dehydrogenase E2 component (dihydrolipoyl transacylase): KB879_16455.
  Phosphatidylcholine <=> Phosphatidate. Phosphatidylcholine + H2O <=> Phosphatidate + Choline (R01310, EC 3.1.4.4). Catalysed by phospholipase D1/2: KB879_09495.
  D-Phenylalanine <=> Phenylpyruvate. D-Phenylalanine + H2O + Quinone <=> Phenylpyruvate + Ammonia + Hydroquinone (R01374, EC 1.4.5.1). Catalysed by D-amino-acid dehydrogenase: KB879_04125, KB879_04370, KB879_07730, KB879_20010.
  Phenylpyruvate <=> 2-Hydroxyphenylacetate. Phenylpyruvate + Oxygen <=> 2-Hydroxyphenylacetate + CO2 (R01372, EC 1.13.11.27). Catalysed by 4-hydroxyphenylpyruvate dioxygenase: hppD, KB879_14385.
  2-Benzylmalic acid <=> 3-Benzylmalic acid (R10501, EC 4.2.1.-). Catalysed by 3-benzylmalate isomerase: KB879_38240.
  D-Phenylalanine <=> Phenylpyruvate. D-Phenylalanine + 2-Oxoglutarate <=> Phenylpyruvate + D-Glutamate (R01582, EC 2.6.1.21). Catalysed by D-alanine transaminase: KB879_24380.
  2-Phenylacetamide <=> Phenylacetic acid. 2-Phenylacetamide + H2O <=> Phenylacetic acid + Ammonia (R02540, EC 3.5.1.4). Catalysed by amidase: KB879_07605, KB879_08490, KB879_10625, KB879_11435, KB879_14410, KB879_16745, KB879_19600, KB879_29240, KB879_32215, KB879_34100, KB879_34305.
  Phenylacetic acid <=> Phenylacetaldehyde. Phenylacetaldehyde + NAD+ + H2O <=> Phenylacetic acid + NADH + H+ (R02536, EC 1.2.1.39). Catalysed by phenylacetaldehyde dehydrogenase: KB879_14745.
  2,5-Dihydroxybenzoate <=> Maleylpyruvate. 2,5-Dihydroxybenzoate + Oxygen <=> Maleylpyruvate (R02656, EC 1.13.11.4). Catalysed by gentisate 1,2-dioxygenase: gtdA (KB879_09125), KB879_15780.
  3-Fumarylpyruvate <=> Fumarate + Pyruvate. 3-Fumarylpyruvate + H2O <=> Fumarate + Pyruvate (R01085, EC 3.7.1.20). Catalysed by fumarylpyruvate hydrolase: KB879_02180, KB879_09130.
  L-Phenylalanine <=> 2-Phenylacetamide. L-Phenylalanine + Oxygen <=> 2-Phenylacetamide + CO2 (R00698, EC 1.11.1.21). Catalysed by catalase-peroxidase: katG (KB879_25785).
  L-Phenylalanine <=> L-Tyrosine. Tetrahydrobiopterin + L-Phenylalanine + Oxygen <=> Dihydrobiopterin + L-Tyrosine + H2O (R01795, EC 1.14.16.1). Catalysed by phenylalanine-4-hydroxylase: KB879_30770.
  4-Hydroxyphenylacetaldehyde <=> 4-Hydroxyphenylacetate. 4-Hydroxyphenylacetaldehyde + NAD+ + H2O <=> 4-Hydroxyphenylacetate + NADH + H+ (R02695, EC 1.2.1.39). Catalysed by phenylacetaldehyde dehydrogenase: KB879_14745.
  4-Hydroxyphenylacetate <=> 3,4-Dihydroxyphenylacetate. 4-Hydroxyphenylacetate + Oxygen + NADH + H+ <=> 3,4-Dihydroxyphenylacetate + NAD+ + H2O (R02698, EC 1.14.14.9). Catalysed by 4-hydroxyphenylacetate 3-monooxygenase: KB879_19965.
  4-Coumaryl alcohol <=> p-Hydroxyphenyl lignin (R04007, EC 1.11.1.21). Catalysed by catalase-peroxidase: katG.
  Coniferyl alcohol <=> Guaiacyl lignin (R02596, EC 1.11.1.21). Catalysed by catalase-peroxidase: katG.
  Sinapyl alcohol <=> Syringyl lignin (R03919, EC 1.11.1.21). Catalysed by catalase-peroxidase: katG.
  Itaconate <=> Itaconyl-CoA. ATP + Itaconate + CoA <=> ADP + Orthophosphate + Itaconyl-CoA (R02404, EC 6.2.1.5). Catalysed by succinyl-CoA synthetase alpha subunit: sucD; succinyl-CoA synthetase beta subunit: sucC.
  Itaconate <=> Itaconyl-CoA. Succinyl-CoA + Itaconate <=> Succinate + Itaconyl-CoA (R02407, EC 2.8.3.-). Catalysed by itaconate CoA-transferase: KB879_14105, KB879_15715, KB879_20890, KB879_29200.
  Glycerone phosphate <=> Methylglyoxal. Glycerone phosphate <=> Methylglyoxal + Orthophosphate (R01016, EC 4.2.3.3). Catalysed by methylglyoxal synthase: KB879_04605.
  GTP <=> Guanosine 3'-diphosphate 5'-triphosphate. ATP + GTP <=> AMP + Guanosine 3'-diphosphate 5'-triphosphate (R00429, EC 2.7.6.5). Catalysed by GTP pyrophosphokinase: KB879_06890; GTP diphosphokinase / guanosine-3',5'-bis(diphosphate) 3'-diphosphatase: KB879_04720.
  Guanosine 3'-diphosphate 5'-triphosphate <=> Guanosine 3',5'-bis(diphosphate). Guanosine 3'-diphosphate 5'-triphosphate + H2O <=> Guanosine 3',5'-bis(diphosphate) + Orthophosphate (R03409, EC 3.6.1.11, 3.6.1.40). Catalysed by exopolyphosphatase / guanosine-5'-triphosphate,3'-diphosphate pyrophosphatase: ppx (KB879_24080), KB879_31505, KB879_34720.
  Guanosine 3',5'-bis(diphosphate) <=> GDP. Guanosine 3',5'-bis(diphosphate) + H2O <=> GDP + Diphosphate (R00336, EC 3.1.7.2). Catalysed by GTP diphosphokinase / guanosine-3',5'-bis(diphosphate) 3'-diphosphatase: KB879_04720.
  GDP <=> GTP. GTP + Pyruvate <=> GDP + Phosphoenolpyruvate (R00430, EC 2.7.1.40). Catalysed by pyruvate kinase: pyk.
  GTP <=> 3',5'-Cyclic GMP. GTP <=> 3',5'-Cyclic GMP + Diphosphate (R00434, EC 4.6.1.1). Catalysed by adenylate cyclase: KB879_11790, KB879_17240, KB879_21465, KB879_21480, KB879_32045.
  Guanine <=> GMP. GMP + Diphosphate <=> Guanine + 5-Phospho-alpha-D-ribose 1-diphosphate (R01229, EC 2.4.2.8). Catalysed by hypoxanthine phosphoribosyltransferase: KB879_28495.
  Xanthine <=> Xanthosine 5'-phosphate. Xanthosine 5'-phosphate + Diphosphate <=> Xanthine + 5-Phospho-alpha-D-ribose 1-diphosphate (R02142, EC 2.4.2.8). Catalysed by hypoxanthine phosphoribosyltransferase: KB879_28495.
  Xanthosine 5'-phosphate <=> Xanthosine. Xanthosine 5'-phosphate + H2O <=> Xanthosine + Orthophosphate (R02719, EC 3.1.3.5). Catalysed by 5'/3'-nucleotidase: KB879_20410, surE.
  Xanthosine <=> Xanthine. Xanthosine + Orthophosphate <=> Xanthine + alpha-D-Ribose 1-phosphate (R02297, EC 2.4.2.1). Catalysed by purine/pyrimidine-nucleoside phosphorylase: KB879_27725.
  dGTP <=> dGMP. dGTP + H2O <=> dGMP + Diphosphate (R01855, EC 3.6.1.-). Catalysed by XTP/dITP diphosphohydrolase: rdgB (KB879_04685).
  dGTP <=> Deoxyguanosine. dGTP + H2O <=> Deoxyguanosine + Triphosphate (R01856, EC 3.1.5.1). Catalysed by dGTPase: KB879_29480.
  Deoxyguanosine <=> dGMP. dGMP + H2O <=> Deoxyguanosine + Orthophosphate (R01968, EC 3.1.3.5). Catalysed by 5'/3'-nucleotidase: KB879_20410, surE.
  Dihydrofolate <=> Folate. Dihydrofolate + NAD+ <=> Folate + NADH + H+ (R02235, EC 1.5.1.3). Catalysed by dihydrofolate reductase: KB879_25440.
  Folate <=> Tetrahydrofolate. Tetrahydrofolate + 2 NAD+ <=> Folate + 2 NADH + 2 H+ (R00937, EC 1.5.1.3). Catalysed by dihydrofolate reductase: KB879_25440.
  Tetrahydrofolate <=> 10-Formyltetrahydrofolate. 10-Formyltetrahydrofolate + H2O <=> Formate + Tetrahydrofolate (R00944, EC 3.5.1.10). Catalysed by formyltetrahydrofolate deformylase: purU (KB879_14840), purU (KB879_14990), purU (KB879_24300).
  Folinic acid <=> 5,10-Methenyltetrahydrofolate. ATP + Folinic acid + H+ <=> ADP + Orthophosphate + 5,10-Methenyltetrahydrofolate (R02301, EC 6.3.3.2). Catalysed by 5-formyltetrahydrofolate cyclo-ligase: KB879_01125.
  Tetrahydrofolate <=> 10-Formyltetrahydrofolate. L-Methionyl-tRNA + 10-Formyltetrahydrofolate <=> Tetrahydrofolate + N-Formylmethionyl-tRNA (R03940, EC 2.1.2.9). Catalysed by methionyl-tRNA formyltransferase: KB879_13340, fmt (KB879_30870).
  Tetrahydrofolate <=> 5,10-Methenyltetrahydrofolate. 5'-Phosphoribosylglycinamide + 5,10-Methenyltetrahydrofolate + H2O <=> 5'-Phosphoribosyl-N-formylglycinamide + Tetrahydrofolate (R04326, EC 2.1.2.2). Catalysed by phosphoribosylglycinamide formyltransferase 1: KB879_27625.
  Folate <=> Tetrahydrofolate. Tetrahydrofolate + 2 NADP+ <=> Folate + 2 NADPH + 2 H+ (R00940, EC 1.5.1.3). Catalysed by dihydrofolate reductase: KB879_25440.
  Dihydrofolate <=> Folate. Dihydrofolate + NADP+ <=> Folate + NADPH + H+ (R02236, EC 1.5.1.3). Catalysed by dihydrofolate reductase: KB879_25440.
  L-Methionine <=> Methanethiol. O-Acetyl-L-homoserine + Methanethiol <=> L-Methionine + Acetate (R00651, EC 2.5.1.49). Catalysed by O-acetylhomoserine (thiol)-lyase: KB879_06750, KB879_16420.
  Methanethiol <=> Hydrogen sulfide. Methanethiol + Oxygen + H2O <=> Hydrogen sulfide + Formaldehyde + Hydrogen peroxide (R01851, EC 1.8.3.4). Catalysed by methanethiol oxidase: KB879_09760.
  Thiosulfate <=> Sulfite. Thiosulfate + Cyanide ion <=> Sulfite + Thiocyanate (R01931, EC 2.8.1.1). Catalysed by thiosulfate/3-mercaptopyruvate sulfurtransferase: KB879_25620.
  Sulfite <=> Sulfate. Sulfite + H2O + 2 Ferricytochrome c <=> Sulfate + 2 Ferrocytochrome c + 2 H+ (R00528, EC 1.8.2.1). Catalysed by sulfite dehydrogenase (cytochrome) subunit A: KB879_09060.
  Sulfate <=> Adenylyl sulfate. ADP + Sulfate <=> Orthophosphate + Adenylyl sulfate (R00530, EC 2.7.7.5). Catalysed by sulfate adenylyltransferase (ADP) / ATP adenylyltransferase: KB879_08510.
  Adenylyl sulfate <=> P1,P4-Bis(5'-adenosyl)tetraphosphate. Adenylyl sulfate + ATP <=> Sulfate + P1,P4-Bis(5'-adenosyl)tetraphosphate (R01618, EC 2.7.7.53). Catalysed by sulfate adenylyltransferase (ADP) / ATP adenylyltransferase: KB879_08510.
  P1,P4-Bis(5'-adenosyl)tetraphosphate <=> ADP. P1,P4-Bis(5'-adenosyl)tetraphosphate + H2O <=> 2 ADP (R00125, EC 3.6.1.41). Catalysed by bis(5'-nucleosyl)-tetraphosphatase (symmetrical): KB879_26755.
  AMP <=> Adenine. AMP + H2O <=> Adenine + D-Ribose 5-phosphate (R00182, EC 3.2.2.4). Catalysed by AMP nucleosidase: KB879_18100.
  AMP <=> Adenosine. ATP + Adenosine <=> ADP + AMP (R00185, EC 2.7.1.20). Catalysed by adenosine kinase: KB879_28295.
  Adenosine <=> Adenine. Adenosine + Orthophosphate <=> Adenine + alpha-D-Ribose 1-phosphate (R01561, EC 2.4.2.1). Catalysed by purine-nucleoside/S-methyl-5'-thioadenosine phosphorylase / adenosine deaminase: pgeF; purine/pyrimidine-nucleoside phosphorylase: KB879_27725.
  AMP <=> Adenine. AMP + Diphosphate <=> Adenine + 5-Phospho-alpha-D-ribose 1-diphosphate (R00190, EC 2.4.2.7). Catalysed by adenine phosphoribosyltransferase: KB879_02345.
  P1,P4-Bis(5'-adenosyl)tetraphosphate <=> ADP. ADP + ATP <=> Orthophosphate + P1,P4-Bis(5'-adenosyl)tetraphosphate (R00126, EC 2.7.7.53). Catalysed by sulfate adenylyltransferase (ADP) / ATP adenylyltransferase: KB879_08510.
  ATP <=> 3',5'-Cyclic AMP. ATP <=> 3',5'-Cyclic AMP + Diphosphate (R00089, EC 4.6.1.1). Catalysed by adenylate cyclase: KB879_11790, KB879_17240, KB879_21465, KB879_21480, KB879_32045.
  dATP <=> dADP. dATP + Pyruvate <=> dADP + Phosphoenolpyruvate (R01138, EC 2.7.1.40). Catalysed by pyruvate kinase: pyk.
  dADP <=> dAMP. ATP + dAMP <=> ADP + dADP (R01547, EC 2.7.4.3). Catalysed by adenylate kinase: adk.
  dAMP <=> Deoxyadenosine. dAMP + H2O <=> Deoxyadenosine + Orthophosphate (R02088, EC 3.1.3.5). Catalysed by 5'/3'-nucleotidase: KB879_20410, surE.
  Methanesulfonic acid <=> Sulfite. Methanesulfonic acid + Reduced FMN + Oxygen <=> FMN + Sulfite + H2O + Formaldehyde (R10206, EC 1.14.14.34, 1.14.14.5). Catalysed by FMN reductase: ssuE (KB879_23135); alkanesulfonate monooxygenase: KB879_14310, ssuD (KB879_23125).
  Cob(I)yrinate a,c diamide <=> Adenosyl cobyrinate a,c diamide. Cob(I)yrinate a,c diamide + ATP <=> Adenosyl cobyrinate a,c diamide + Triphosphate (R05220, EC 2.5.1.17). Catalysed by cob(I)alamin adenosyltransferase: KB879_27865; cob(I)alamin adenosyltransferase: cobO.
  1-(5'-Phosphoribosyl)-5-amino-4-imidazolecarboxamide <=> 5-Amino-4-imidazolecarboxyamide. 1-(5'-Phosphoribosyl)-5-amino-4-imidazolecarboxamide + Diphosphate <=> 5-Amino-4-imidazolecarboxyamide + 5-Phospho-alpha-D-ribose 1-diphosphate (R04378, EC 2.4.2.7). Catalysed by adenine phosphoribosyltransferase: KB879_02345.
  Hypoxanthine <=> Adenine. Adenine + H2O <=> Hypoxanthine + Ammonia (R01244, EC 3.5.4.2). Catalysed by adenine deaminase: KB879_05035.
  IMP <=> Hypoxanthine. IMP + Diphosphate <=> Hypoxanthine + 5-Phospho-alpha-D-ribose 1-diphosphate (R01132, EC 2.4.2.8). Catalysed by hypoxanthine phosphoribosyltransferase: KB879_28495.
  Dimethylallyl diphosphate <=> tRNA containing 6-isopentenyladenosine. Dimethylallyl diphosphate + tRNA adenine <=> Diphosphate + tRNA containing 6-isopentenyladenosine (R01122, EC 2.5.1.75). Catalysed by tRNA dimethylallyltransferase: miaA (KB879_27765).
  3-Methyl-2-oxobutanoic acid <=> L-Valine. L-Valine + Pyruvate <=> 3-Methyl-2-oxobutanoic acid + L-Alanine (R01215, EC 2.6.1.66). Catalysed by alanine-synthesizing transaminase: KB879_23240.
  3-Methyl-2-oxobutanoic acid <=> L-Valine. L-Valine + H2O + NAD+ <=> 3-Methyl-2-oxobutanoic acid + Ammonia + NADH + H+ (R01434, EC 1.4.1.9). Catalysed by leucine dehydrogenase: KB879_19760.
  3-Methyl-2-oxobutanoic acid <=> [Dihydrolipoyllysine-residue (2-methylpropanoyl)transferase] S-(2-methylpropanoyl)dihydrolipoyllysine. 3-Methyl-2-oxobutanoic acid + Enzyme N6-(lipoyl)lysine <=> [Dihydrolipoyllysine-residue (2-methylpropanoyl)transferase] S-(2-methylpropanoyl)dihydrolipoyllysine + CO2 (R01701, EC 1.2.4.4). Catalysed by 2-oxoisovalerate dehydrogenase E1 component subunit alpha: pdhA; 2-oxoisovalerate dehydrogenase E1 component subunit beta: KB879_16450.
  2-Oxobutanoate <=> 2-(alpha-Hydroxypropyl)thiamine diphosphate. 2-Oxobutanoate + Thiamin diphosphate <=> 2-(alpha-Hydroxypropyl)thiamine diphosphate + CO2 (R10996, EC 1.2.4.4). Catalysed by 2-oxoisovalerate dehydrogenase E1 component subunit alpha: pdhA; 2-oxoisovalerate dehydrogenase E1 component subunit beta: KB879_16450.
  2-(alpha-Hydroxypropyl)thiamine diphosphate <=> Enzyme N6-(S-propyldihydrolipoyl)lysine. 2-(alpha-Hydroxypropyl)thiamine diphosphate + Enzyme N6-(lipoyl)lysine <=> Enzyme N6-(S-propyldihydrolipoyl)lysine + Thiamin diphosphate (R10997, EC 1.2.4.4). Catalysed by 2-oxoisovalerate dehydrogenase E1 component subunit alpha: pdhA; 2-oxoisovalerate dehydrogenase E1 component subunit beta: KB879_16450.
  (S)-3-Methyl-2-oxopentanoic acid <=> L-Isoleucine. L-Isoleucine + NAD+ + H2O <=> (S)-3-Methyl-2-oxopentanoic acid + Ammonia + NADH + H+ (R02196, EC 1.4.1.9). Catalysed by leucine dehydrogenase: KB879_19760.
  (S)-3-Methyl-2-oxopentanoic acid <=> [Dihydrolipoyllysine-residue (2-methylpropanoyl)transferase] S-(2-methylbutanoyl)dihydrolipoyllysine. (S)-3-Methyl-2-oxopentanoic acid + Enzyme N6-(lipoyl)lysine <=> [Dihydrolipoyllysine-residue (2-methylpropanoyl)transferase] S-(2-methylbutanoyl)dihydrolipoyllysine + CO2 (R04225, EC 1.2.4.4). Catalysed by 2-oxoisovalerate dehydrogenase E1 component subunit alpha: pdhA; 2-oxoisovalerate dehydrogenase E1 component subunit beta: KB879_16450.
